SRR9274688.asm1 (Gibbons-Lab/2021_microbiome_course_data): Pyrimidine metabolism
Organism: an organism or community that the file does not name
21 reactions and 8 genes.
The model file names no subsystems; reactions are grouped by the subsystem or pathway that their identifiers have in BiGG, VMH, KEGG or MetaCyc, so a group may be only a fragment of its pathway.

- DATP + Uridine => DADP + H+ + UMP in the cytosol. DATP:uridine 5'-phosphotransferase (EC 2.7.1.48), encoded by k141_248_27.
- DCMP + H2O + H+ => DUMP + Ammonium in the cytosol. DCMP deaminase (EC 3.5.4.12), encoded by k141_205_8 or k141_33_81.
- DGTP + Uridine => DGDP + H+ + UMP in the cytosol. DGTP:uridine 5'-phosphotransferase (EC 2.7.1.48), encoded by k141_248_27.
- 5,6-dihydrouracil + H2O => N-Carbamoyl-beta-alanine + H+ in the cytosol. Dihydropyrimidinase (EC 3.5.2.2), encoded by k141_206_51.
- N-Carbamoyl-beta-alanine + H2O + 2 H+ => Beta-Alanine + CO2 + Ammonium in the cytosol. Beta-ureidopropionase (EC 3.5.1.6), encoded by k141_46_14.
- DTTP + Uridine => DTDP + H+ + UMP in the cytosol. DTTP:uridine 5'-phosphotransferase (EC 2.7.1.48), encoded by k141_248_27.
- Cytosine + Alpha-D-Ribose 1-phosphate <=> Cytidine + Phosphate in the cytosol. Pyrimidine-nucleoside phosphorylase (cytosine) (EC 2.4.2.2), no gene assigned.
- Cytidine + DATP => CMP + DADP + H+ in the cytosol. DATP:cytidine 5'-phosphotransferase (EC 2.7.1.48), encoded by k141_248_27.
- Cytidine + DCTP => CMP + DCDP + H+ in the cytosol. DCTP:cytidine 5'-phosphotransferase (EC 2.7.1.48), encoded by k141_248_27.
- Cytidine + DGTP => CMP + DGDP + H+ in the cytosol. DGTP:cytidine 5'-phosphotransferase (EC 2.7.1.48), encoded by k141_248_27.
- Cytidine + DTTP => CMP + DTDP + H+ in the cytosol. DTTP:cytidine 5'-phosphotransferase (EC 2.7.1.48), encoded by k141_248_27.
- Cytidine + DUTP <=> CMP + DUDP + H+ in the cytosol. DUTP:cytidine 5'-phosphotransferase (EC 2.7.1.48), encoded by k141_248_27.
- Cytidine + ITP => CMP + H+ + IDP in the cytosol. ITP:cytidine 5'-phosphotransferase (EC 2.7.1.48), encoded by k141_105_10 or k141_248_27.
- H+ + IDP + Phosphoenolpyruvate => ITP + Pyruvate in the cytosol. Pyruvate kinase(5) (EC 2.7.1.40), encoded by k141_119_47.
- ITP + Uridine => H+ + IDP + UMP in the cytosol. Uridine kinase (ITP:Uridine) (EC 2.7.1.48), encoded by k141_105_10 or k141_248_27.
- Cytidine + UTP => CMP + H+ + UDP in the cytosol. UTP:cytidine 5'-phosphotransferase (EC 2.7.1.48), encoded by k141_248_27.
- CTP + Reduced FMN => DCTP + FMN C17H19N4O9P + H2O in the cytosol. RNTR3_2, encoded by k141_152_54.
- DCTP + Uridine => DCDP + H+ + UMP in the cytosol. DCTP:uridine 5'-phosphotransferase (EC 2.7.1.48), encoded by k141_248_27.
- Reduced FMN + UTP => DUTP + FMN C17H19N4O9P + H2O in the cytosol. RNTR4_2, encoded by k141_152_54.
- DUTP + Uridine => DUDP + H+ + UMP in the cytosol. DUTP:uridine 5'-phosphotransferase (EC 2.7.1.48), encoded by k141_248_27.
- Uridine + UTP => H+ + UDP + UMP in the cytosol. UTP:uridine 5'-phosphotransferase (EC 2.7.1.48), encoded by k141_248_27.

Genes: k141_46_14, k141_248_27, k141_205_8, k141_33_81, k141_206_51, k141_105_10, k141_119_47, k141_152_54